One subsystem of gapfilled_cpd00557_c0 (C-CoMP-STC/GEM-mit1002), a genome-scale metabolic model of an organism or community that the file does not name: 7 reactions and 6 genes.
The model file names no subsystems; reactions are grouped by the subsystem or pathway that their identifiers have in BiGG, VMH, KEGG or MetaCyc, so a group may be only a fragment of its pathway.

- ATP + Ala-Ala + UDP-N-acetylmuramoyl-L-alanyl-gamma-D-glutamyl-L-lysine -> ADP + Phosphate + H+ + UDPMurAc(oyl-L-Ala-D-gamma-Glu-L-Lys-D-Ala-D-Ala) in the cytosol. UDP-N-acetylmuramoyl-L-alanyl-D-glutamyl-L-lysine:alanyl-D-alanine (EC 6.3.2.10), encoded by 2926.
- Undecaprenylphosphate + UDPMurAc(oyl-L-Ala-D-gamma-Glu-L-Lys-D-Ala-D-Ala) <-> UMP + MurAc(oyl-L-Ala-D-gamma-Glu-L-Lys-D-Ala-D-Ala)-diphospho- undecaprenol in the cytosol. UDPMurAc(oyl-L-Ala-D-gamma-Glu-L-Lys-D-Ala-D-Ala):undecaprenyl-phosphate phospho-N-acetylmuramoyl-pentapeptide-transferase (EC 2.7.8.13), encoded by 2925.
- Undecaprenylphosphate + UDP-N-acetylmuramoyl-L-alanyl-D-glutamyl-6-carboxy-L-lysyl-D-alanyl- D-alanine <-> UMP + Undecaprenyl-diphospho-N-acetylmuramoyl-L-alanyl-D-glutamyl-meso-2-6-diaminopimeloyl-D-alanyl-D-alanine in the cytosol. UDP-N-acetylmuramoyl-L-alanyl-gamma-D-glutamyl-meso-2,6-diaminopimeloyl-D-alanyl-D-alanine:undecaprenyl-phosphate phospho-N-acetylmuramoyl-pentapeptide-transferase (EC 2.7.8.13), encoded by 2925.
- UDP-N-acetylglucosamine + Undecaprenyl-diphospho-N-acetylmuramoyl-L-alanyl-D-glutamyl-meso-2-6-diaminopimeloyl-D-alanyl-D-alanine <-> UDP + Undecaprenyl-diphospho-N-acetylmuramoyl--N-acetylglucosamine-L-ala-D-glu-meso-2-6-diaminopimeloyl-D-ala-D-ala in the cytosol. UDP-N-acetyl-D-glucosamine:undecaprenyl-diphospho-N-acetylmuramoyl-L-alanyl-gamma-D-glutamyl-meso-2,6-diaminopimeloyl-D-alanyl-D-alanine 4-beta-N-acetylglucosaminlytransferase (EC 2.4.1.227), encoded by 2922.
- UDP-N-acetylglucosamine + MurAc(oyl-L-Ala-D-gamma-Glu-L-Lys-D-Ala-D-Ala)-diphospho- undecaprenol <-> UDP + Undecaprenyl-diphospho-N-acetylmuramoyl-(N-acetylglucosamine)-L-alanyl-gamma-D-glutamyl-L-lysyl-D-alanyl-D-alanine in the cytosol. UDP-N-acetyl-D-glucosamine:N-acetyl-alpha-D-muramyl(oyl-L-Ala-gamma-D-Glu-L-Lys-D-Ala-D-Ala)-diphosphoundecaprenol 4-beta-N-acetylglucosaminlytransferase (EC 2.4.1.227), encoded by 2922.
- ATP + NH3 + Undecaprenyl-diphospho-N-acetylmuramoyl-(N-acetylglucosamine)-L-alanyl-gamma-D-glutamyl-L-lysyl-D-alanyl-D-alanine -> ADP + Phosphate + H+ + Undecaprenyl-diphospho-N-acetylmuramoyl-(N-acetylglucosamine)-L-alanyl-D-isoglutaminyl-L-lysyl-D-alanyl-D-alanine in the cytosol. Undecaprenyl-diphospho-N-acetylmuramoyl-(N-acetylglucosamine)-L-alanyl-gamma-D-glutamyl-L-lysyl-D-alanyl-D-alanine:ammonia ligase (ADP-forming) (EC 6.3.5.-), encoded by 3079.
- H2O + Bactoprenyl diphosphate -> Phosphate + 2 H+ + Undecaprenylphosphate in the cytosol. Undecaprenyl-diphosphate phosphohydrolase (EC 3.6.1.27), encoded by 2357 or 722.

Genes: 2922, 2925, 3079, 2926, 2357, 722

Subsystem: Peptidoglycan biosynthesis